consensus_com (YunliEricHsieh/IMIC): Reactions with no subsystem (part 77 of 162)
Organism: an organism or community that the file does not name
46886 reactions and 11786 genes.

20455. MNXR149765_c5
   H2O + 2 MNXM178 + MNXM726637 → 2 MNXM1 + MNXM13 + 2 MNXM169  (cytosol_5)

20456. MNXR96884_c5
   2 MNXM3 + H2O + MNXM13 + MNXM729302 → 3 MNXM1 + MNXM9 + 2 MNXM40333 + MNXM138  (cytosol_5)
   Genes: HLX47_RS12190

20457. MNXR102137_c5
   MNXM741175 + MNXM138 → MNXM1 + MNXM9 + MNXM732471  (cytosol_5)
   Genes: HLX47_RS05755

20458. MNXR146819_c5
   MNXM1 + 2 MNXM23 → MNXM1103847 + MNXM13  (cytosol_5)
   Genes: HLX47_RS11925

20459. MNXR153855_c5
   MNXM1103847 → MNXM1091741  (cytosol_5)
   Genes: HLX47_RS11930

20460. MNXR159018_c5_r
   MNXM1 + MNXM1091741 + MNXM738702 → MNXM5 + MNXM734  (cytosol_5)
   Genes: HLX47_RS11930

20461. MNXR95421_c5
   MNXM5 + MNXM664 → MNXM1 + MNXM738702 + MNXM1467  (cytosol_5)
   Genes: HLX47_RS12745

20462. MNXR195416_c5
   MNXM1 + MNXM10 + MNXM1467 → MNXM8 + MNXM1137654  (cytosol_5)
   Genes: HLX47_RS01270

20463. MNXR195383_c5_r
   MNXM1137654 → MNXM664  (cytosol_5)

20464. MNXR95419_c5
   MNXM8 + MNXM664 → MNXM1 + MNXM10 + MNXM1467  (cytosol_5)
   Genes: HLX47_RS07070 or HLX47_RS12745

20465. MNXR95790_c5
   MNXM1 + MNXM10 + MNXM1744 → MNXM90191 + MNXM8  (cytosol_5)

20466. MNXR152733_c5
   MNXM8 + MNXM1018 → MNXM1 + MNXM10 + MNXM731281  (cytosol_5)

20467. MNXR155800_c5
   MNXM1 + MNXM10 + MNXM148224 → MNXM8 + MNXM1102194  (cytosol_5)
   Genes: HLX47_RS05615

20468. MNXR160669_c5
   MNXM735438 + MNXM1102194 + MNXM741664 → H2O + MNXM148224 + MNXM76  (cytosol_5)

20469. MNXR104858_c5
   MNXM3 + MNXM738068 + MNXM622 + MNXM76 → MNXM1 + MNXM11 + MNXM728294 + H2O + MNXM13 + MNXM1105732 + MNXM960 + MNXM107505  (cytosol_5)
   Genes: HLX47_RS03315 or HLX47_RS12505

20470. MNXR154530_c5
   MNXM8 + H2O + MNXM1105732 → MNXM1 + MNXM10 + MNXM23 + MNXM729302  (cytosol_5)
   Genes: HLX47_RS11025

20471. MNXR97524_c5
   MNXM1 + MNXM10 + MNXM606 → MNXM8 + H2O + MNXM132  (cytosol_5)
   Genes: HLX47_RS02610

20472. MNXR97512_c5
   MNXM132 + MNXM83 → MNXM11 + MNXM100  (cytosol_5)
   Genes: HLX47_RS02805

20473. MNXR191085_c5
   MNXM83 + MNXM100 → MNXM11 + MNXM1103344  (cytosol_5)
   Genes: HLX47_RS02805

20474. MNXR153608_c5
   MNXM83 + MNXM1103344 → MNXM11 + MNXM728266  (cytosol_5)
   Genes: HLX47_RS02590 and HLX47_RS02580

20475. MNXR188600_c5
   MNXM11 + MNXM1103557 → MNXM1104453 + MNXM235  (cytosol_5)
   Genes: HLX47_RS09655

20476. MNXR190607_c5
   MNXM168 + MNXM1104453 → MNXM11 + MNXM728294  (cytosol_5)
   Genes: HLX47_RS03350 or HLX47_RS08850

20477. MNXR145285_c5
   MNXM11 + H2O → MNXM1 + 2 MNXM9  (cytosol_5)
   Genes: HLX47_RS05030 or HLX47_RS11000 or HLX47_RS11705

20478. MNXR95272_c5
   MNXM1 + MNXM23 + MNXM256 → MNXM13 + MNXM148281  (cytosol_5)
   Genes: HLX47_RS10090 and HLX47_RS10095

20479. MNXR190650_c5_r
   MNXM727276 + MNXM13 + MNXM405 → MNXM1 + MNXM1104774 + MNXM29  (cytosol_5)

20480. MNXR190460_c5
   MNXM1104774 + MNXM716 → MNXM1105939 + MNXM25  (cytosol_5)

20481. MNXR190462_c5
   MNXM727276 + MNXM1105939 → MNXM1104774 + MNXM1104266  (cytosol_5)
   Genes: HLX47_RS06245

20482. MNXR190492_c5
   MNXM1104266 + MNXM729595 → MNXM1103802 + MNXM26  (cytosol_5)
   Genes: HLX47_RS06915

20483. MNXR189650_c5
   MNXM1 + MNXM10 + MNXM1103802 → MNXM8 + MNXM1105912  (cytosol_5)
   Genes: HLX47_RS02705

20484. MNXR189650_c5_r
   MNXM8 + MNXM1105912 → MNXM1 + MNXM10 + MNXM1103802  (cytosol_5)
   Genes: HLX47_RS02705

20485. MNXR153584_c5
   MNXM1 + MNXM10 + MNXM270 → MNXM8 + MNXM727501  (cytosol_5)
   Genes: HLX47_RS05400

20486. MNXR99545_c5
   MNXM727501 + 2 MNXM730707 → 2 MNXM1 + MNXM270 + 2 MNXM726711 + 2 MNXM883  (cytosol_5)

20487. MNXR190575_c5
   MNXM1 + H2O + MNXM1105760 → MNXM1103335 + MNXM729302  (cytosol_5)
   Genes: HLX47_RS07130

20488. MNXR145303_c5
   H2O + MNXM1103335 → MNXM1108051 + MNXM732487  (cytosol_5)
   Genes: HLX47_RS05625 or HLX47_RS06065 or HLX47_RS10265

20489. MNXR189840_c5
   MNXM3 + MNXM1108051 → MNXM1 + MNXM40333 + MNXM1104056  (cytosol_5)
   Genes: HLX47_RS12120

20490. MNXR188712_c5
   MNXM1104056 + MNXM158 → H2O + MNXM2276  (cytosol_5)

20491. MNXR188742_c5
   H2O + MNXM1104056 → MNXM9 + MNXM1108051  (cytosol_5)
   Genes: HLX47_RS06000 or HLX47_RS07990

20492. MNXR146298_c5_r
   MNXM1108051 + MNXM123 → H2O + MNXM731818  (cytosol_5)
   Genes: HLX47_RS12155

20493. MNXR146298_c5
   H2O + MNXM731818 → MNXM1108051 + MNXM123  (cytosol_5)
   Genes: HLX47_RS12155

20494. MNXR189129_c5_r
   MNXM1108051 + MNXM1102325 → H2O + MNXM733458  (cytosol_5)
   Genes: HLX47_RS10265

20495. MNXR189129_c5
   H2O + MNXM733458 → MNXM1108051 + MNXM1102325  (cytosol_5)
   Genes: HLX47_RS10265

20496. MNXR189834_c5_r
   MNXM1103205 + MNXM1102325 → MNXM9 + MNXM733458  (cytosol_5)
   Genes: HLX47_RS12130

20497. MNXR189834_c5
   MNXM9 + MNXM733458 → MNXM1103205 + MNXM1102325  (cytosol_5)
   Genes: HLX47_RS12130

20498. MNXR173289_c5_r
   MNXM1102325 + MNXM3548 → H2O + MNXM733458  (cytosol_5)
   Genes: HLX47_RS10265

20499. MNXR173289_c5
   H2O + MNXM733458 → MNXM1102325 + MNXM3548  (cytosol_5)
   Genes: HLX47_RS10265

20500. MNXR173147_c5_r
   MNXM158 + MNXM3548 → H2O + MNXM1103104  (cytosol_5)
   Genes: HLX47_RS06065 or HLX47_RS10265

20501. MNXR190884_c5
   MNXM1103104 + MNXM286 → MNXM1 + MNXM735047 + MNXM1104823  (cytosol_5)
   Genes: HLX47_RS03225

20502. MNXR188529_c5
   H2O + MNXM1104823 → MNXM1103104 + MNXM9  (cytosol_5)
   Genes: HLX47_RS09800 or HLX47_RS10400

20503. MNXR190906_c5
   MNXM1103104 + MNXM344 → MNXM1 + MNXM1104823 + MNXM436  (cytosol_5)
   Genes: HLX47_RS03225

20504. MNXR188974_c5
   MNXM3 + MNXM1104823 → MNXM40333 + MNXM1102128  (cytosol_5)
   Genes: HLX47_RS02615 or HLX47_RS08345

20505. MNXR188501_c5
   MNXM3 + MNXM1102128 → MNXM40333 + MNXM1101474  (cytosol_5)
   Genes: HLX47_RS02575

20506. MNXR190281_c5
   MNXM3 + MNXM729302 + MNXM1101474 → 2 MNXM1 + MNXM9 + MNXM40333 + MNXM1103718  (cytosol_5)
   Genes: HLX47_RS12190

20507. MNXR190876_c5
   MNXM1 + MNXM90509 + MNXM1103718 → MNXM11 + MNXM4507  (cytosol_5)
   Genes: HLX47_RS10995

20508. MNXR103113_c5
   MNXM3 + MNXM11 → MNXM40333 + MNXM332  (cytosol_5)
   Genes: HLX47_RS05035

20509. MNXR95451_c5
   MNXM728294 + MNXM332 → MNXM11 + MNXM40333  (cytosol_5)
   Genes: HLX47_RS03805

20510. MNXR107297_c5
   MNXM11 + MNXM1107898 → MNXM1 + MNXM9 + MNXM1106095  (cytosol_5)
   Genes: HLX47_RS10970

20511. MNXR153517_c5
   MNXM1106095 → MNXM77 + MNXM739945  (cytosol_5)
   Genes: HLX47_RS05560 or HLX47_RS12200

20512. MNXR153416_c5
   MNXM1 + MNXM23 + MNXM739945 → MNXM13 + MNXM622  (cytosol_5)

20513. MNXR149765_c5_r
   2 MNXM1 + MNXM13 + 2 MNXM169 → H2O + 2 MNXM178 + MNXM726637  (cytosol_5)

20514. MNXR104863_c5
   MNXM738068 + MNXM178 + MNXM732961 + MNXM76 → 2 MNXM1 + H2O + MNXM13 + MNXM23 + MNXM729302 + MNXM962 + MNXM169 + MNXM107505  (cytosol_5)
   Genes: HLX47_RS13630

20515. MNXR190384_c5_r
   MNXM1 + MNXM13 + MNXM1104270 → MNXM1104451  (cytosol_5)
   Genes: HLX47_RS06925

20516. MNXR190384_c5
   MNXM1104451 → MNXM1 + MNXM13 + MNXM1104270  (cytosol_5)
   Genes: HLX47_RS06925

20517. MNXR192395_c5
   MNXM1105762 + MNXM1104270 → MNXM1 + MNXM1104300 + MNXM1105937  (cytosol_5)
   Genes: HLX47_RS04105

20518. MNXR145910_c5
   MNXM9 + MNXM1104300 → MNXM727276 + MNXM2105  (cytosol_5)
   Genes: HLX47_RS02790

20519. MNXR145910_c5_r
   MNXM727276 + MNXM2105 → MNXM9 + MNXM1104300  (cytosol_5)
   Genes: HLX47_RS02790

20520. MNXR152737_c5
   MNXM1104266 + MNXM1104300 → MNXM727276 + MNXM1104699  (cytosol_5)
   Genes: HLX47_RS01355 or HLX47_RS06245 or HLX47_RS06935

20521. MNXR188200_c5
   MNXM1 + MNXM10 + MNXM1104699 → MNXM8 + MNXM1104721  (cytosol_5)
   Genes: HLX47_RS06930

20522. MNXR153431_c5
   MNXM1104721 → H2O + MNXM1104717  (cytosol_5)
   Genes: HLX47_RS06930

20523. MNXR153431_c5_r
   H2O + MNXM1104717 → MNXM1104721  (cytosol_5)
   Genes: HLX47_RS06930

20524. MNXR188200_c5_r
   MNXM8 + MNXM1104721 → MNXM1 + MNXM10 + MNXM1104699  (cytosol_5)
   Genes: HLX47_RS06930

20525. MNXR192657_c5
   MNXM1 + MNXM10 + MNXM1105927 → MNXM8 + MNXM1107623  (cytosol_5)
   Genes: HLX47_RS05720 or HLX47_RS10715

20526. MNXR159783_c5
   MNXM735438 + MNXM1107623 + MNXM218 → 6 MNXM1 + MNXM75 + MNXM1105927 + MNXM107  (cytosol_5)
   Genes: HLX47_RS10890

20527. MNXR145811_c5
   5 MNXM1 + 3 MNXM10 + MNXM107 → 3 MNXM8 + 2 H2O + MNXM729302  (cytosol_5)
   Genes: HLX47_RS04755 and HLX47_RS04750

20528. MNXR152986_c5
   MNXM729302 + MNXM337 → MNXM1 + H2O + MNXM23 + MNXM188  (cytosol_5)
   Genes: HLX47_RS00700 and HLX47_RS02020 and HLX47_RS02015

20529. MNXR190678_c5
   MNXM1104453 + MNXM188 → MNXM11 + MNXM1489  (cytosol_5)
   Genes: HLX47_RS02025

20530. MNXR107947_c5
   MNXM11 + MNXM735133 → MNXM3 + MNXM268  (cytosol_5)
   Genes: HLX47_RS13245 or HLX47_RS13790

20531. MNXR95160_c5
   MNXM20 + MNXM268 → MNXM741173 + MNXM263  (cytosol_5)
   Genes: HLX47_RS05535 or HLX47_RS06380

20532. MNXR190426_c5
   MNXM1 + MNXM8 + MNXM727276 + MNXM263 → MNXM10 + MNXM13 + MNXM1104451  (cytosol_5)
   Genes: HLX47_RS02335 or HLX47_RS02785 or HLX47_RS02770 or HLX47_RS02330 or HLX47_RS10080 or HLX47_RS10085

20533. MNXR145158_c5
   MNXM1 + MNXM10 + MNXM1103802 → MNXM8 + MNXM726352  (cytosol_5)
   Genes: HLX47_RS06930

20534. MNXR145158_c5_r
   MNXM8 + MNXM726352 → MNXM1 + MNXM10 + MNXM1103802  (cytosol_5)
   Genes: HLX47_RS06930

20535. MNXR145162_c5
   MNXM1 + MNXM10 + MNXM1093448 → MNXM8 + MNXM1104724  (cytosol_5)
   Genes: HLX47_RS06930

20536. MNXR153432_c5
   MNXM1104724 → H2O + MNXM1106007  (cytosol_5)
   Genes: HLX47_RS06930

20537. MNXR152814_c5_r
   MNXM1 + MNXM10 + MNXM1106007 → MNXM8 + MNXM1093479  (cytosol_5)

20538. MNXR152814_c5
   MNXM8 + MNXM1093479 → MNXM1 + MNXM10 + MNXM1106007  (cytosol_5)

20539. MNXR188203_c5
   MNXM1 + MNXM10 + MNXM1104685 → MNXM8 + MNXM1104681  (cytosol_5)
   Genes: HLX47_RS06930

20540. MNXR153436_c5
   MNXM1104681 → H2O + MNXM1104631  (cytosol_5)
   Genes: HLX47_RS06930

20541. MNXR153436_c5_r
   H2O + MNXM1104631 → MNXM1104681  (cytosol_5)
   Genes: HLX47_RS06930

20542. MNXR188203_c5_r
   MNXM8 + MNXM1104681 → MNXM1 + MNXM10 + MNXM1104685  (cytosol_5)
   Genes: HLX47_RS06930

20543. MNXR188205_c5
   MNXM1 + MNXM10 + MNXM1104695 → MNXM8 + MNXM1104711  (cytosol_5)
   Genes: HLX47_RS06930

20544. MNXR153439_c5
   MNXM1104711 → H2O + MNXM1104661  (cytosol_5)
   Genes: HLX47_RS06930

20545. MNXR190888_c5_r
   MNXM1 + MNXM1104661 → MNXM1103969  (cytosol_5)
   Genes: HLX47_RS06930

20546. MNXR190888_c5
   MNXM1103969 → MNXM1 + MNXM1104661  (cytosol_5)
   Genes: HLX47_RS06930

20547. MNXR153439_c5_r
   H2O + MNXM1104661 → MNXM1104711  (cytosol_5)
   Genes: HLX47_RS06930

20548. MNXR188205_c5_r
   MNXM8 + MNXM1104711 → MNXM1 + MNXM10 + MNXM1104695  (cytosol_5)
   Genes: HLX47_RS06930

20549. MNXR192518_c5
   MNXM1 + MNXM10 + MNXM1104713 → MNXM8 + MNXM1106166  (cytosol_5)
   Genes: HLX47_RS06930

20550. MNXR192055_c5
   MNXM1106166 → H2O + MNXM1104633  (cytosol_5)
   Genes: HLX47_RS06930

20551. MNXR192055_c5_r
   H2O + MNXM1104633 → MNXM1106166  (cytosol_5)
   Genes: HLX47_RS06930

20552. MNXR192518_c5_r
   MNXM8 + MNXM1106166 → MNXM1 + MNXM10 + MNXM1104713  (cytosol_5)
   Genes: HLX47_RS06930

20553. MNXR100325_c5
   MNXM1 + MNXM10 + MNXM392 → MNXM8 + MNXM732052  (cytosol_5)
   Genes: HLX47_RS04190

20554. MNXR100328_c5
   MNXM3 + MNXM732052 → MNXM1 + MNXM40333 + MNXM727604  (cytosol_5)
   Genes: HLX47_RS05475

20555. MNXR190583_c5
   MNXM1 + MNXM1102072 → MNXM13 + MNXM1103325  (cytosol_5)

20556. MNXR190686_c5
   MNXM1103325 + MNXM118 → MNXM1 + MNXM1101977 + MNXM124  (cytosol_5)

20557. MNXR191995_c5
   H2O + MNXM1101977 → MNXM168 + MNXM729972  (cytosol_5)
   Genes: HLX47_RS03185

20558. MNXR133777_c5_r
   MNXM168 + MNXM1103205 → MNXM9 + MNXM1105760  (cytosol_5)
   Genes: HLX47_RS12130

20559. MNXR190591_c5
   H2O + MNXM1105760 → MNXM168 + MNXM1108051  (cytosol_5)
   Genes: HLX47_RS05625 or HLX47_RS06065 or HLX47_RS10265

20560. MNXR146171_c5_r
   MNXM168 + MNXM1108138 → MNXM9 + MNXM625  (cytosol_5)
   Genes: HLX47_RS12130

20561. MNXR97076_c5
   MNXM1 + H2O + MNXM625 → MNXM729302 + MNXM935  (cytosol_5)
   Genes: HLX47_RS07130

20562. MNXR100024_c5
   MNXM3 + MNXM741173 + MNXM729302 → MNXM1 + MNXM9 + MNXM40333 + MNXM37  (cytosol_5)
   Genes: HLX47_RS08065

20563. MNXR190650_c5
   MNXM1 + MNXM1104774 + MNXM29 → MNXM727276 + MNXM13 + MNXM405  (cytosol_5)

20564. MNXR110693_c5_r
   MNXM13 + MNXM75 → MNXM1 + MNXM244  (cytosol_5)

20565. MNXR95711_c5
   MNXM1 + MNXM738702 + MNXM435 → MNXM5 + MNXM89612  (cytosol_5)
   Genes: HLX47_RS01255 or HLX47_RS02110

20566. MNXR95750_c5
   H2O + MNXM5 + MNXM75 → 2 MNXM1 + MNXM738702 + MNXM26  (cytosol_5)
   Genes: HLX47_RS04335

20567. MNXR95768_c5
   2 MNXM1 + 2 H2O + MNXM584 → MNXM13 + 2 MNXM729302 + MNXM733673  (cytosol_5)
   Genes: HLX47_RS07685 or HLX47_RS07675

20568. MNXR111690_c5_r
   MNXM10 + MNXM13 + MNXM4986 → MNXM8 + MNXM6798  (cytosol_5)
   Genes: HLX47_RS09285

20569. MNXR111690_c5
   MNXM8 + MNXM6798 → MNXM10 + MNXM13 + MNXM4986  (cytosol_5)
   Genes: HLX47_RS09285

20570. MNXR100735_c5
   MNXM1 + MNXM10 + MNXM361 → MNXM8 + MNXM353  (cytosol_5)
   Genes: HLX47_RS08005

20571. MNXR145260_c5
   MNXM1104266 + MNXM353 → MNXM727276 + MNXM739518  (cytosol_5)
   Genes: HLX47_RS05875 or HLX47_RS06685

20572. MNXR152615_c5
   MNXM727276 + MNXM725895 → MNXM740692 + MNXM4930  (cytosol_5)

20573. MNXR162535_c5
   MNXM4930 → H2O + MNXM1106007  (cytosol_5)

20574. MNXR162535_c5_r
   H2O + MNXM1106007 → MNXM4930  (cytosol_5)

20575. MNXR152615_c5_r
   MNXM740692 + MNXM4930 → MNXM727276 + MNXM725895  (cytosol_5)

20576. MNXR152639_c5
   MNXM725895 → H2O + MNXM728588  (cytosol_5)

20577. MNXR97868_c5
   MNXM1 + MNXM728588 + MNXM738702 → MNXM5 + MNXM90185  (cytosol_5)
   Genes: HLX47_RS10465

20578. MNXR96238_c5
   H2O + MNXM5 + MNXM457 → 2 MNXM1 + MNXM738702 + MNXM289  (cytosol_5)
   Genes: HLX47_RS05580

20579. MNXR154589_c5
   2 MNXM1 + H2O + MNXM584 → MNXM13 + MNXM729302 + MNXM1094428  (cytosol_5)
   Genes: HLX47_RS07685

20580. MNXR163211_c5
   H2O + MNXM1094428 → MNXM729302 + MNXM733673  (cytosol_5)
   Genes: HLX47_RS07690

20581. MNXR188147_c5
   MNXM3 + MNXM729302 + MNXM1104385 → 2 MNXM1 + MNXM11 + MNXM728294 + MNXM1101285  (cytosol_5)
   Genes: HLX47_RS05460

20582. MNXR188119_c5
   MNXM3 + MNXM1101285 → MNXM40333 + MNXM1103285  (cytosol_5)
   Genes: HLX47_RS09630

20583. MNXR190718_c5
   MNXM3 + MNXM1103285 → MNXM40333 + MNXM1103553  (cytosol_5)
   Genes: HLX47_RS02575

20584. MNXR190581_c5
   MNXM728294 + MNXM1103553 → MNXM40333 + MNXM1103285  (cytosol_5)
   Genes: HLX47_RS03805

20585. MNXR162299_c5
   47 MNXM1103285 + MNXM1094021 → MNXM332 + 47 MNXM1103553  (cytosol_5)
   Genes: HLX47_RS05035

20586. MNXR192666_c5
   MNXM1103553 + MNXM1101868 + MNXM1108206 → 2 MNXM1 + MNXM9 + MNXM1103285 + MNXM1103622  (cytosol_5)
   Genes: HLX47_RS06660

20587. MNXR146320_c5
   MNXM741334 + MNXM1103285 → H2O + MNXM729076 + MNXM436  (cytosol_5)
   Genes: HLX47_RS00100 or (HLX47_RS00595 and HLX47_RS00600 and HLX47_RS00605)

20588. MNXR96118_c5
   MNXM3 + MNXM436 → MNXM40333 + MNXM344  (cytosol_5)
   Genes: HLX47_RS02575

20589. MNXR145803_c5
   H2O + MNXM344 → MNXM1 + MNXM11 + MNXM736654  (cytosol_5)
   Genes: HLX47_RS08805

20590. MNXR152886_c5
   MNXM1 + MNXM11 + MNXM1103365 → MNXM1104453 + MNXM736127  (cytosol_5)
   Genes: HLX47_RS03350

20591. MNXR153056_c5
   MNXM3 + MNXM1104453 → MNXM11 + MNXM728132  (cytosol_5)
   Genes: HLX47_RS05050 or HLX47_RS05045

20592. MNXR175999_c5
   MNXM11 + MNXM10882 → MNXM3 + MNXM12289  (cytosol_5)
   Genes: HLX47_RS04040

20593. MNXR177186_c5
   2 MNXM12289 + MNXM1193 → H2O + MNXM1103916 + 2 MNXM13032  (cytosol_5)
   Genes: HLX47_RS04015

20594. MNXR114669_c5_r
   MNXM11 + MNXM1103916 → H2O + MNXM1100966  (cytosol_5)
   Genes: HLX47_RS04030

20595. MNXR114669_c5
   H2O + MNXM1100966 → MNXM11 + MNXM1103916  (cytosol_5)
   Genes: HLX47_RS04030

20596. MNXR95451_c5_r
   MNXM11 + MNXM40333 → MNXM728294 + MNXM332  (cytosol_5)
   Genes: HLX47_RS03805

20597. MNXR103069_c5
   H2O + MNXM332 → MNXM1 + MNXM11 + MNXM9  (cytosol_5)
   Genes: HLX47_RS05030 or HLX47_RS11000

20598. MNXR144933_c5_r
   MNXM11 + MNXM1104754 → MNXM1 + MNXM1101474 + MNXM1106067  (cytosol_5)
   Genes: HLX47_RS04065

20599. MNXR190850_c5
   MNXM3 + H2O + MNXM37 + MNXM1101474 → 2 MNXM1 + MNXM741173 + MNXM9 + MNXM40333 + MNXM1103718  (cytosol_5)
   Genes: HLX47_RS12190

20600. MNXR153302_c5
   MNXM1 + MNXM737414 + MNXM1103718 → MNXM11 + MNXM736328  (cytosol_5)
   Genes: HLX47_RS10995

20601. MNXR188491_c5_r
   MNXM11 + MNXM1108016 → MNXM1 + MNXM1104453 + MNXM274  (cytosol_5)
   Genes: HLX47_RS11675

20602. MNXR188137_c5
   H2O + MNXM37 + MNXM1104453 → MNXM11 + MNXM741173 + MNXM1104549  (cytosol_5)
   Genes: HLX47_RS10210

20603. MNXR188698_c5
   MNXM3 + MNXM29 + MNXM1104549 → MNXM1 + MNXM9 + MNXM40333 + MNXM1104522  (cytosol_5)
   Genes: HLX47_RS10190

20604. MNXR165700_c5
   MNXM1102376 + MNXM1104522 → MNXM1 + MNXM1103936 + MNXM1094915  (cytosol_5)
   Genes: HLX47_RS10200

20605. MNXR165854_c5
   MNXM3 + H2O + MNXM37 + MNXM1094915 → MNXM1 + MNXM741173 + MNXM9 + MNXM40333 + MNXM1094916  (cytosol_5)
   Genes: HLX47_RS10215 and HLX47_RS10220

20606. MNXR108734_c5
   MNXM3 + MNXM1094916 → MNXM1 + MNXM9 + MNXM40333 + MNXM1105983  (cytosol_5)
   Genes: HLX47_RS10205

20607. MNXR111053_c5
   MNXM3 + MNXM60 + MNXM1105983 → MNXM1 + MNXM9 + MNXM40333 + MNXM728322  (cytosol_5)
   Genes: HLX47_RS05455 or HLX47_RS10235

20608. MNXR95788_c5
   MNXM1 + MNXM738702 + MNXM310 → MNXM5 + MNXM1744  (cytosol_5)
   Genes: HLX47_RS00815 or HLX47_RS02200

20609. MNXR97797_c5
   MNXM5 + MNXM694 → MNXM1 + MNXM738702 + MNXM2124  (cytosol_5)
   Genes: HLX47_RS10600

20610. MNXR190672_c5
   MNXM1 + MNXM1102072 + MNXM2178 → MNXM1102167 + MNXM223  (cytosol_5)

20611. MNXR152915_c5
   H2O + MNXM1102167 → MNXM168 + MNXM731817  (cytosol_5)
   Genes: HLX47_RS03185

20612. MNXR152916_c5_r
   MNXM168 + MNXM731818 → H2O + MNXM1102167  (cytosol_5)
   Genes: HLX47_RS03185

20613. MNXR152916_c5
   H2O + MNXM1102167 → MNXM168 + MNXM731818  (cytosol_5)
   Genes: HLX47_RS03185

20614. MNXR188451_c5_r
   MNXM168 + MNXM1103415 → MNXM9 + MNXM1101977  (cytosol_5)
   Genes: HLX47_RS09740

20615. MNXR188451_c5
   MNXM9 + MNXM1101977 → MNXM168 + MNXM1103415  (cytosol_5)
   Genes: HLX47_RS09740

20616. MNXR188460_c5
   MNXM1103415 → MNXM737603  (cytosol_5)

20617. MNXR125830_c5
   MNXM737603 → H2O + MNXM162358  (cytosol_5)

20618. MNXR126322_c5
   H2O + MNXM735438 + MNXM162358 → 2 MNXM1 + MNXM9 + MNXM39 + MNXM276  (cytosol_5)

20619. MNXR137141_c5
   MNXM1 + H2O + MNXM8868 → MNXM1105732 + MNXM738804  (cytosol_5)
   Genes: HLX47_RS02845

20620. MNXR95693_c5
   MNXM1105732 → MNXM1105731  (cytosol_5)
   Genes: HLX47_RS09735 or HLX47_RS12450

20621. MNXR95696_c5
   MNXM20 + MNXM1105731 → MNXM23 + MNXM331  (cytosol_5)
   Genes: HLX47_RS11240

20622. MNXR190694_c5
   MNXM23 + MNXM1705 → MNXM1103847 + MNXM256  (cytosol_5)
   Genes: HLX47_RS13795

20623. MNXR154210_c5
   MNXM1103847 + MNXM256 → MNXM23 + MNXM148281  (cytosol_5)
   Genes: HLX47_RS11920

20624. MNXR154211_c5
   MNXM1024 + MNXM148281 → MNXM256 + MNXM730606  (cytosol_5)
   Genes: HLX47_RS10090 and HLX47_RS10095

20625. MNXR102244_c5
   MNXM1 + MNXM20 + MNXM256 → MNXM13 + MNXM92663  (cytosol_5)

20626. MNXR111691_c5_r
   MNXM10 + MNXM13 + MNXM4363 → MNXM8 + MNXM739487  (cytosol_5)
   Genes: HLX47_RS09285

20627. MNXR111691_c5
   MNXM8 + MNXM739487 → MNXM10 + MNXM13 + MNXM4363  (cytosol_5)
   Genes: HLX47_RS09285

20628. MNXR100801_c5
   MNXM1 + MNXM10 + MNXM963 → MNXM1565 + MNXM8  (cytosol_5)
   Genes: HLX47_RS05740

20629. MNXR95191_c5
   MNXM8 + H2O + MNXM422 → 2 MNXM1 + MNXM10 + MNXM192  (cytosol_5)
   Genes: HLX47_RS12220

20630. MNXR100874_c5
   MNXM1 + MNXM10 + MNXM606 → MNXM8 + H2O + MNXM83  (cytosol_5)
   Genes: HLX47_RS02610

20631. MNXR145010_c5
   MNXM83 + MNXM728266 → MNXM11 + MNXM732670  (cytosol_5)
   Genes: HLX47_RS02590 and HLX47_RS02580

20632. MNXR188513_c5_r
   MNXM11 + MNXM1103300 → MNXM1 + MNXM3 + MNXM1108016  (cytosol_5)
   Genes: HLX47_RS03160

20633. MNXR188513_c5
   MNXM1 + MNXM3 + MNXM1108016 → MNXM11 + MNXM1103300  (cytosol_5)
   Genes: HLX47_RS03160

20634. MNXR188487_c5
   MNXM3 + MNXM729302 + MNXM1103300 → MNXM1 + MNXM11 + MNXM728294 + MNXM8  (cytosol_5)
   Genes: HLX47_RS11670

20635. MNXR146678_c5_r
   MNXM11 + MNXM1100890 → MNXM1 + MNXM1101474 + MNXM1105798  (cytosol_5)
   Genes: HLX47_RS08835

20636. MNXR144933_c5
   MNXM1 + MNXM1101474 + MNXM1106067 → MNXM11 + MNXM1104754  (cytosol_5)
   Genes: HLX47_RS04065

20637. MNXR125647_c5
   MNXM1104754 + MNXM733032 → MNXM1104823 + MNXM733171  (cytosol_5)

20638. MNXR125647_c5_r
   MNXM1104823 + MNXM733171 → MNXM1104754 + MNXM733032  (cytosol_5)

20639. MNXR148750_c5
   MNXM1104754 + MNXM741363 → MNXM1102128 + MNXM1888  (cytosol_5)
   Genes: HLX47_RS09440

20640. MNXR146332_c5
   MNXM741334 + MNXM1102128 → H2O + MNXM729076 + MNXM572  (cytosol_5)
   Genes: HLX47_RS00100 or (HLX47_RS00595 and HLX47_RS00600 and HLX47_RS00605)

20641. MNXR101938_c5
   MNXM3 + MNXM572 → MNXM40333 + MNXM452  (cytosol_5)
   Genes: HLX47_RS02575

20642. MNXR159747_c5
   MNXM40333 + MNXM1093418 → MNXM1 + MNXM728294 + MNXM10 + MNXM9  (cytosol_5)
   Genes: HLX47_RS06710

20643. MNXR101871_c5
   MNXM1 + MNXM10 + MNXM12236 → MNXM8 + MNXM12233  (cytosol_5)
   Genes: HLX47_RS07235 or HLX47_RS10790 or HLX47_RS10805

20644. MNXR190573_c5
   MNXM8 + MNXM727276 + MNXM664 → MNXM1 + MNXM10 + MNXM1104266 + MNXM75  (cytosol_5)
   Genes: HLX47_RS01185 or (HLX47_RS11165 and HLX47_RS11160)

20645. MNXR159744_c5
   MNXM10 + H2O → MNXM1093417  (cytosol_5)
   Genes: none (spontaneous)

20646. MNXR159748_c5_r
   MNXM1093417 → MNXM1093418  (cytosol_5)
   Genes: HLX47_RS06710

20647. MNXR159748_c5
   MNXM1093418 → MNXM1093417  (cytosol_5)
   Genes: HLX47_RS06710

20648. MNXR101879_c5
   MNXM1 + MNXM10 + MNXM732620 → MNXM8 + 2 H2O  (cytosol_5)
   Genes: HLX47_RS13090 or (HLX47_RS07500 and HLX47_RS07495)

20649. MNXR190634_c5
   MNXM8 + MNXM20 + MNXM727276 → MNXM10 + MNXM13 + MNXM1104774  (cytosol_5)
   Genes: HLX47_RS02335 and HLX47_RS02330

20650. MNXR192001_c5
   MNXM10 + 2 MNXM735438 + 2 MNXM1107902 → MNXM1 + MNXM8 + 2 MNXM732398  (cytosol_5)
   Genes: HLX47_RS06995

20651. MNXR95898_c5
   MNXM1 + MNXM738702 + MNXM1532 → MNXM5 + MNXM1178  (cytosol_5)
   Genes: HLX47_RS11330

20652. MNXR96145_c5
   H2O + MNXM1178 → MNXM9 + MNXM737103  (cytosol_5)
   Genes: HLX47_RS06470 or (HLX47_RS11325 and HLX47_RS11315)

20653. MNXR192628_c5
   MNXM1102294 + MNXM737103 → 2 H2O + MNXM9 + MNXM1107754  (cytosol_5)
   Genes: HLX47_RS11315

20654. MNXR192029_c5
   2 MNXM1107754 → MNXM270 + MNXM737103  (cytosol_5)
   Genes: HLX47_RS11315 or (HLX47_RS11325 and HLX47_RS11315)

20655. MNXR153582_c5
   MNXM1 + MNXM738702 + MNXM270 → MNXM5 + MNXM727501  (cytosol_5)
   Genes: HLX47_RS06475

20656. MNXR97814_c5
   MNXM5 + MNXM506 → MNXM1 + MNXM738702 + MNXM158  (cytosol_5)

20657. MNXR188980_c5
   MNXM1104453 + MNXM158 → MNXM11 + MNXM1104823  (cytosol_5)
   Genes: HLX47_RS09690 or HLX47_RS12270

20658. MNXR151527_c5_r
   MNXM1104823 + MNXM732171 → MNXM733032 + MNXM730303  (cytosol_5)
   Genes: HLX47_RS09765

20659. MNXR151527_c5
   MNXM733032 + MNXM730303 → MNXM1104823 + MNXM732171  (cytosol_5)
   Genes: HLX47_RS09765

20660. MNXR145902_c5_r
   MNXM1104823 + MNXM732762 → MNXM733032 + MNXM732168  (cytosol_5)
   Genes: HLX47_RS09765

20661. MNXR145902_c5
   MNXM733032 + MNXM732168 → MNXM1104823 + MNXM732762  (cytosol_5)
   Genes: HLX47_RS09765

20662. MNXR152763_c5_r
   MNXM1104823 + MNXM1101902 → MNXM1104529 + MNXM733032  (cytosol_5)
   Genes: HLX47_RS00510

20663. MNXR189886_c5
   H2O + MNXM1104529 → MNXM1 + MNXM1105881 + MNXM1102128  (cytosol_5)
   Genes: HLX47_RS01595

20664. MNXR188497_c5
   H2O + MNXM1102128 → 2 MNXM1 + MNXM9 + MNXM1104823  (cytosol_5)

20665. MNXR153008_c5
   MNXM1 + MNXM738702 + MNXM734859 → MNXM5 + MNXM740330  (cytosol_5)
   Genes: HLX47_RS00735 or HLX47_RS03480 or HLX47_RS11400

20666. MNXR191105_c5
   MNXM5 + MNXM1105856 → MNXM1 + MNXM738702 + MNXM1104491  (cytosol_5)
   Genes: HLX47_RS02720

20667. MNXR188641_c5
   H2O + MNXM1104491 → MNXM1 + MNXM734080  (cytosol_5)
   Genes: HLX47_RS11715

20668. MNXR153007_c5
   MNXM1 + MNXM738702 + MNXM734859 → MNXM5 + MNXM732880  (cytosol_5)
   Genes: HLX47_RS03480 or HLX47_RS02200

20669. MNXR100389_c5
   MNXM5 + MNXM734080 → MNXM13 + MNXM738702 + MNXM145  (cytosol_5)
   Genes: HLX47_RS02745

20670. MNXR111692_c5_r
   MNXM10 + MNXM13 + MNXM4363 → MNXM8 + MNXM6879  (cytosol_5)
   Genes: HLX47_RS09285

20671. MNXR111692_c5
   MNXM8 + MNXM6879 → MNXM10 + MNXM13 + MNXM4363  (cytosol_5)
   Genes: HLX47_RS09285

20672. MNXR102010_c5
   MNXM1 + MNXM10 + MNXM735438 → MNXM8 + MNXM732620  (cytosol_5)
   Genes: HLX47_RS13090

20673. MNXR96455_c5
   2 MNXM732620 → 2 H2O + MNXM735438  (cytosol_5)
   Genes: HLX47_RS07530 or HLX47_RS07950

20674. MNXR95018_c5
   MNXM1105762 + MNXM735208 + MNXM735438 → H2O + MNXM1105936 + MNXM645  (cytosol_5)

20675. MNXR155346_c5
   MNXM1105936 + MNXM735625 → MNXM1105762 + MNXM167474  (cytosol_5)
   Genes: HLX47_RS08450

20676. MNXR157283_c5
   MNXM1105762 + MNXM12236 → MNXM1105936 + MNXM12233  (cytosol_5)
   Genes: (HLX47_RS05005 and HLX47_RS07345 and HLX47_RS10790 and HLX47_RS10805) or (HLX47_RS07355 and HLX47_RS07345 and HLX47_RS07350 and HLX47_RS10790)

20677. MNXR190147_c5
   MNXM1105936 + MNXM1104531 → MNXM1105762 + MNXM1104781  (cytosol_5)

20678. MNXR151686_c5
   MNXM1 + H2O + MNXM1104781 → MNXM726150  (cytosol_5)

20679. MNXR151621_c5
   H2O + MNXM726150 → 2 MNXM1 + MNXM727276 + MNXM1105921  (cytosol_5)

20680. MNXR100553_c5
   MNXM8 + MNXM1105921 → MNXM1 + MNXM10 + MNXM1105058  (cytosol_5)
   Genes: HLX47_RS06930

20681. MNXR102068_c5
   4 MNXM1 + 3 MNXM10 + MNXM107 → 3 MNXM8 + H2O + MNXM146119  (cytosol_5)
   Genes: HLX47_RS04755 and HLX47_RS04750

20682. MNXR101949_c5
   MNXM1 + MNXM146119 → H2O + MNXM729302  (cytosol_5)

20683. MNXR96486_c5
   2 MNXM3 + MNXM60 + MNXM729302 → 2 MNXM1 + MNXM9 + 2 MNXM40333 + MNXM138  (cytosol_5)
   Genes: HLX47_RS09665 and HLX47_RS09670

20684. MNXR106966_c5_r
   MNXM40333 + MNXM138 → MNXM3 + MNXM742  (cytosol_5)
   Genes: HLX47_RS07720

20685. MNXR94772_c5
   MNXM34739 + MNXM3 + MNXM314 → MNXM11 + MNXM728294 + MNXM737417  (cytosol_5)

20686. MNXR190808_c5_r
   MNXM11 + MNXM1103046 → MNXM1103718 + MNXM229  (cytosol_5)
   Genes: HLX47_RS01055

20687. MNXR153304_c5
   MNXM1 + MNXM90512 + MNXM1103718 → MNXM11 + MNXM736325  (cytosol_5)

20688. MNXR190828_c5_r
   MNXM11 + MNXM1103500 → MNXM1103718 + MNXM6076  (cytosol_5)
   Genes: HLX47_RS01055

20689. MNXR190200_c5
   MNXM1 + MNXM731668 + MNXM1103718 → MNXM11 + MNXM1104403  (cytosol_5)
   Genes: HLX47_RS10995

20690. MNXR153150_c5
   H2O + MNXM1104403 → 2 MNXM1 + MNXM1103302 + MNXM731668  (cytosol_5)

20691. MNXR190870_c5
   MNXM3 + MNXM1103302 → MNXM40333 + MNXM1102191  (cytosol_5)
   Genes: HLX47_RS02615

20692. MNXR188503_c5
   MNXM3 + MNXM1102191 → MNXM40333 + MNXM1103718  (cytosol_5)
   Genes: HLX47_RS02575

20693. MNXR153308_c5
   MNXM1 + MNXM90510 + MNXM1103718 → MNXM11 + MNXM736316  (cytosol_5)
   Genes: HLX47_RS10995

20694. MNXR147427_c5_r
   MNXM1 + MNXM11 + MNXM732256 → MNXM1103718 + MNXM1107828  (cytosol_5)
   Genes: HLX47_RS08330

20695. MNXR153310_c5
   MNXM1 + MNXM737489 + MNXM1103718 → MNXM11 + MNXM736453  (cytosol_5)
   Genes: HLX47_RS10995

20696. MNXR146618_c5_r
   MNXM1 + MNXM11 + MNXM728294 + MNXM741216 → MNXM3 + MNXM76 + MNXM90668  (cytosol_5)
   Genes: HLX47_RS11140

20697. MNXR94774_c5
   MNXM34740 + MNXM3 + MNXM108 → MNXM11 + MNXM728294 + MNXM734041  (cytosol_5)

20698. MNXR147981_c5_r
   MNXM1 + MNXM11 + MNXM728294 + MNXM741305 → MNXM3 + MNXM1105732 + MNXM89576  (cytosol_5)
   Genes: HLX47_RS03260 and HLX47_RS09905 and HLX47_RS09910

20699. MNXR152000_c5
   MNXM3 + MNXM1105732 + MNXM1107410 → MNXM1 + MNXM9 + MNXM40333 + MNXM732162  (cytosol_5)
   Genes: HLX47_RS11190

20700. MNXR95940_c5
   MNXM1 + MNXM739527 → MNXM13 + MNXM328  (cytosol_5)
   Genes: HLX47_RS08925

20701. MNXR186732_c5_r
   MNXM1 + MNXM13 + 2 MNXM169 + MNXM726268 → H2O + 2 MNXM178 + MNXM726624  (cytosol_5)
   Genes: HLX47_RS02170

20702. MNXR186732_c5
   H2O + 2 MNXM178 + MNXM726624 → MNXM1 + MNXM13 + 2 MNXM169 + MNXM726268  (cytosol_5)
   Genes: HLX47_RS02170

20703. MNXR187624_c5_r
   MNXM13 + MNXM740696 + MNXM725936 → MNXM731940 + MNXM728993  (cytosol_5)
   Genes: HLX47_RS10575

20704. MNXR187624_c5
   MNXM731940 + MNXM728993 → MNXM13 + MNXM740696 + MNXM725936  (cytosol_5)
   Genes: HLX47_RS10575

20705. MNXR150752_c5
   MNXM1 + MNXM738702 + MNXM725936 → MNXM5 + MNXM741742  (cytosol_5)
   Genes: HLX47_RS12600

20706. MNXR157915_c5
   H2O + MNXM5 + MNXM1453 → 2 MNXM1 + MNXM741173 + MNXM738702  (cytosol_5)

20707. MNXR153048_c5
   2 MNXM1 + MNXM1137656 + 2 MNXM490899 → H2O + MNXM739275 + MNXM729383  (cytosol_5)
   Genes: HLX47_RS00095

20708. MNXR100098_c5
   MNXM1 + MNXM738702 + MNXM729383 → MNXM5 + 2 MNXM490899  (cytosol_5)

20709. MNXR100446_c5
   2 MNXM490899 + MNXM732620 → 2 H2O + MNXM729383  (cytosol_5)
   Genes: HLX47_RS08085

20710. MNXR100097_c5_r
   MNXM1 + MNXM10 + MNXM729383 → MNXM8 + 2 MNXM490899  (cytosol_5)
   Genes: HLX47_RS07445

20711. MNXR100136_c5
   H2O + MNXM490899 → MNXM741173 + MNXM683  (cytosol_5)
   Genes: HLX47_RS07615

20712. MNXR95828_c5
   H2O + MNXM683 → MNXM738068 + MNXM29  (cytosol_5)
   Genes: HLX47_RS02845 or HLX47_RS02750 or HLX47_RS10785 or HLX47_RS11560

20713. MNXR157526_c5
   MNXM1 + MNXM29 + MNXM1093008 → MNXM13 + MNXM1093006  (cytosol_5)
   Genes: HLX47_RS00090 and HLX47_RS02875 and HLX47_RS02870

20714. MNXR157527_c5
   MNXM1103936 + MNXM1093006 → MNXM729302 + MNXM1102150 + MNXM1093007  (cytosol_5)
   Genes: HLX47_RS00090 and HLX47_RS02880

20715. MNXR157528_c5
   MNXM8 + MNXM1093007 → MNXM1 + MNXM10 + MNXM1093008  (cytosol_5)
   Genes: HLX47_RS00090 and HLX47_RS10080

20716. MNXR157528_c5_r
   MNXM1 + MNXM10 + MNXM1093008 → MNXM8 + MNXM1093007  (cytosol_5)
   Genes: HLX47_RS00090 and HLX47_RS10080

20717. MNXR95708_c5
   MNXM8 + MNXM729800 → MNXM1 + MNXM10 + MNXM736417  (cytosol_5)
   Genes: HLX47_RS07950

20718. MNXR102303_c5
   2 MNXM1 + MNXM10 + MNXM1105060 → MNXM8 + MNXM114  (cytosol_5)
   Genes: HLX47_RS02710

20719. MNXR192607_c5
   MNXM1105936 + MNXM114 → MNXM1 + MNXM1105762 + MNXM1105060  (cytosol_5)
   Genes: HLX47_RS11310

20720. MNXR102301_c5
   MNXM8 + 2 H2O + MNXM1105060 → MNXM1 + MNXM10 + MNXM741173  (cytosol_5)
   Genes: HLX47_RS06180

20721. MNXR106704_c5
   2 MNXM1 + MNXM10 + MNXM735438 + MNXM730078 → MNXM8 + H2O + MNXM13 + MNXM731896  (cytosol_5)
   Genes: HLX47_RS04195

20722. MNXR153133_c5
   MNXM735438 + MNXM731896 → MNXM726702  (cytosol_5)
   Genes: HLX47_RS05300

20723. MNXR151415_c5
   H2O + MNXM726702 → 2 MNXM1 + MNXM39 + MNXM733877  (cytosol_5)

20724. MNXR153050_c5
   2 MNXM1 + MNXM741334 + MNXM1137656 → H2O + MNXM729076 + MNXM739275  (cytosol_5)
   Genes: HLX47_RS13590

20725. MNXR146526_c5
   MNXM1 + MNXM738702 + MNXM729076 → MNXM5 + MNXM741334  (cytosol_5)
   Genes: HLX47_RS00100 or HLX47_RS00425 or HLX47_RS02625 or HLX47_RS08160 or HLX47_RS10140 or (HLX47_RS08160 and HLX47_RS11210)

20726. MNXR159018_c5
   MNXM5 + MNXM734 → MNXM1 + MNXM1091741 + MNXM738702  (cytosol_5)
   Genes: HLX47_RS11930

20727. MNXR190722_c5
   MNXM1 + MNXM3 + H2O → MNXM729302 + MNXM1103428  (cytosol_5)
   Genes: none (spontaneous)

20728. MNXR190163_c5
   MNXM728294 + MNXM1103428 → MNXM40333 + MNXM1104559  (cytosol_5)
   Genes: HLX47_RS03805

20729. MNXR189751_c5
   MNXM3 + MNXM1104559 → MNXM40333 + MNXM1103428  (cytosol_5)
   Genes: HLX47_RS02575

20730. MNXR188549_c5
   H2O + MNXM1103428 → MNXM1 + MNXM11 + MNXM1101868  (cytosol_5)
   Genes: HLX47_RS08805

20731. MNXR188247_c5
   H2O + MNXM1101868 → MNXM1104518  (cytosol_5)
   Genes: HLX47_RS10195

20732. MNXR190625_c5_r
   MNXM1103936 + MNXM1104518 → MNXM1103365 + MNXM1102376  (cytosol_5)
   Genes: HLX47_RS10195

20733. MNXR190625_c5
   MNXM1103365 + MNXM1102376 → MNXM1103936 + MNXM1104518  (cytosol_5)
   Genes: HLX47_RS10195

20734. MNXR191099_c5
   MNXM3 + MNXM1103936 + MNXM39 → MNXM9 + MNXM40333 + MNXM1102376  (cytosol_5)
   Genes: HLX47_RS11150

20735. MNXR191095_c5
   H2O + MNXM1102376 → MNXM1 + MNXM1103936 + MNXM39  (cytosol_5)
   Genes: HLX47_RS08530

20736. MNXR188117_c5
   MNXM1103936 + MNXM737787 → H2O + MNXM29 + MNXM1102150  (cytosol_5)
   Genes: HLX47_RS12265

20737. MNXR188456_c5
   MNXM5 + MNXM1102150 → MNXM738702 + MNXM511  (cytosol_5)
   Genes: HLX47_RS10245

20738. MNXR188454_c5
   H2O + MNXM511 → MNXM1 + MNXM1102376  (cytosol_5)
   Genes: HLX47_RS10245 or HLX47_RS11150

20739. MNXR139056_c5
   MNXM3 + MNXM741173 + MNXM1102376 → MNXM1 + MNXM9 + MNXM40333 + MNXM33047  (cytosol_5)
   Genes: HLX47_RS03485

20740. MNXR151144_c5
   MNXM1 + MNXM726915 → MNXM13 + MNXM829  (cytosol_5)
   Genes: HLX47_RS09275

20741. MNXR102247_c5
   H2O + MNXM829 → MNXM1 + MNXM716  (cytosol_5)

20742. MNXR96880_c5
   2 MNXM1 + MNXM735438 + MNXM735625 → 2 H2O + 2 MNXM13 + MNXM351  (cytosol_5)
   Genes: HLX47_RS03110

20743. MNXR146109_c5
   1.5 MNXM735438 + MNXM351 → 3 H2O + MNXM1108136  (cytosol_5)
   Genes: HLX47_RS12245

20744. MNXR99471_c5
   MNXM726711 + MNXM1108136 → 2 MNXM1 + MNXM249  (cytosol_5)

20745. MNXR155392_c5
   MNXM1 + H2O + MNXM761 → MNXM729302 + MNXM158  (cytosol_5)
   Genes: HLX47_RS09235

20746. MNXR97814_c5_r
   MNXM1 + MNXM738702 + MNXM158 → MNXM5 + MNXM506  (cytosol_5)

20747. MNXR97432_c5
   H2O + MNXM506 → MNXM1 + MNXM802  (cytosol_5)

20748. MNXR190856_c5
   MNXM1 + H2O + MNXM1104207 → MNXM1103104 + MNXM729302  (cytosol_5)
   Genes: HLX47_RS03035

20749. MNXR190950_c5
   MNXM1103104 + MNXM394 → MNXM1 + MNXM1104823 + MNXM152  (cytosol_5)
   Genes: HLX47_RS03225

20750. MNXR101937_c5
   MNXM3 + MNXM152 → MNXM40333 + MNXM394  (cytosol_5)
   Genes: HLX47_RS02575

20751. MNXR97809_c5
   H2O + MNXM394 → MNXM1 + MNXM11 + MNXM257  (cytosol_5)
   Genes: HLX47_RS08805

20752. MNXR153020_c5_r
   MNXM1 + MNXM11 + MNXM728294 + MNXM741231 → MNXM3 + MNXM739527 + MNXM90751  (cytosol_5)
   Genes: HLX47_RS01225

20753. MNXR94776_c5
   MNXM729358 + MNXM3 + MNXM236 → MNXM11 + MNXM728294 + MNXM737492  (cytosol_5)

20754. MNXR153029_c5_r
   MNXM1 + MNXM11 + MNXM728294 + MNXM741178 → MNXM3 + MNXM1107821 + MNXM90665  (cytosol_5)
   Genes: HLX47_RS02510

20755. MNXR192440_c5
   H2O + MNXM1107821 → MNXM729302 + MNXM1108206  (cytosol_5)
   Genes: HLX47_RS02620

20756. MNXR138060_c5
   MNXM3 + MNXM1108206 + MNXM732471 → MNXM1 + MNXM11 + MNXM728294 + MNXM722743  (cytosol_5)
   Genes: HLX47_RS10690

20757. MNXR153297_c5_r
   MNXM1 + MNXM11 + MNXM728294 + MNXM729660 → MNXM3 + MNXM738068 + MNXM162355  (cytosol_5)
   Genes: HLX47_RS01740

20758. MNXR153297_c5
   MNXM3 + MNXM738068 + MNXM162355 → MNXM1 + MNXM11 + MNXM728294 + MNXM729660  (cytosol_5)
   Genes: HLX47_RS01740

20759. MNXR145063_c5_r
   MNXM1 + MNXM11 + MNXM728294 + MNXM741207 → MNXM3 + MNXM37 + MNXM71  (cytosol_5)

20760. MNXR95440_c5
   MNXM337 + MNXM37 → MNXM741173 + MNXM1458  (cytosol_5)
   Genes: HLX47_RS00695 or HLX47_RS02020

20761. MNXR95436_c5
   MNXM1458 → MNXM1 + MNXM421 + MNXM23  (cytosol_5)
   Genes: HLX47_RS00690

20762. MNXR155472_c5
   MNXM1 + H2O + MNXM1092497 → MNXM421 + MNXM331  (cytosol_5)

20763. MNXR100288_c5
   MNXM331 → MNXM741173  (cytosol_5)
   Genes: HLX47_RS09850

20764. MNXR190531_c5
   MNXM741173 + MNXM1104266 → MNXM1 + MNXM727276 + MNXM730  (cytosol_5)
   Genes: HLX47_RS05705

20765. MNXR190874_c5
   MNXM1 + MNXM529 → MNXM13 + MNXM1106164  (cytosol_5)
   Genes: HLX47_RS02240

20766. MNXR146630_c5
   MNXM3 + MNXM1106164 + MNXM741612 → MNXM1 + MNXM9 + MNXM40333 + MNXM739165  (cytosol_5)
   Genes: HLX47_RS10430

20767. MNXR153312_c5
   MNXM1 + MNXM90511 + MNXM1103718 → MNXM11 + MNXM736319  (cytosol_5)
   Genes: HLX47_RS10995

20768. MNXR145213_c5_r
   MNXM1 + MNXM11 + MNXM728294 + MNXM741222 → MNXM3 + MNXM1107769 + MNXM90878  (cytosol_5)
   Genes: HLX47_RS03330

20769. MNXR191119_c5
   MNXM1107769 → MNXM729302 + MNXM1108291  (cytosol_5)
   Genes: HLX47_RS06705

20770. MNXR192047_c5
   H2O + MNXM1108291 → MNXM741299  (cytosol_5)
   Genes: HLX47_RS04355

20771. MNXR145318_c5
   H2O + MNXM741299 → MNXM496  (cytosol_5)
   Genes: HLX47_RS08985

20772. MNXR99593_c5
   H2O + MNXM496 → MNXM741173 + MNXM1231  (cytosol_5)
   Genes: HLX47_RS04370

20773. MNXR99615_c5
   H2O + MNXM1231 → MNXM729302 + MNXM39  (cytosol_5)

20774. MNXR99475_c5
   MNXM8 + MNXM39 → MNXM10 + MNXM13  (cytosol_5)
   Genes: HLX47_RS04085 or (HLX47_RS04215 and HLX47_RS04085)

20775. MNXR104809_c5
   2 MNXM1 + 2 MNXM10 + MNXM617 → 2 MNXM8 + MNXM1103936  (cytosol_5)

20776. MNXR190916_c5
   MNXM8 + MNXM1103936 → MNXM1 + MNXM10 + MNXM281  (cytosol_5)
   Genes: HLX47_RS02395 and HLX47_RS05760 or HLX47_RS09260 or HLX47_RS11125

20777. MNXR163019_c5
   MNXM1 + 2 MNXM10 + MNXM1094296 → 2 MNXM8 + H2O + MNXM1091955  (cytosol_5)
   Genes: HLX47_RS05615

20778. MNXR163016_c5
   MNXM1091955 + MNXM1094297 → H2O + MNXM107 + MNXM1091744  (cytosol_5)
   Genes: none (spontaneous)

20779. MNXR102063_c5
   5 MNXM1 + 3 MNXM738702 + MNXM107 → 2 H2O + 3 MNXM5 + MNXM729302  (cytosol_5)
   Genes: HLX47_RS04755 and HLX47_RS04750

20780. MNXR101242_c5
   MNXM5 + MNXM737787 → MNXM1 + MNXM738702 + MNXM2124  (cytosol_5)
   Genes: HLX47_RS05100 or HLX47_RS10600

20781. MNXR153314_c5
   MNXM1 + H2O + MNXM286 → MNXM729302 + MNXM728062  (cytosol_5)
   Genes: none (spontaneous)

20782. MNXR145805_c5
   H2O + MNXM728062 → MNXM1 + MNXM11 + MNXM1922  (cytosol_5)
   Genes: HLX47_RS08805

20783. MNXR145432_c5_r
   MNXM1 + MNXM11 + MNXM728294 + MNXM739507 → MNXM3 + MNXM1106761 + MNXM90880  (cytosol_5)
   Genes: HLX47_RS03490 or HLX47_RS09710 and HLX47_RS11275

20784. MNXR192686_c5
   MNXM20 + MNXM1106761 → MNXM741173 + MNXM404  (cytosol_5)
   Genes: HLX47_RS01445

20785. MNXR188585_c5
   MNXM8 + MNXM727276 + MNXM404 → MNXM10 + MNXM13 + MNXM1104535  (cytosol_5)
   Genes: HLX47_RS02785 or HLX47_RS07445 or HLX47_RS10080 and HLX47_RS02780 or HLX47_RS02775 or HLX47_RS10090

20786. MNXR106384_c5
   MNXM10 + 2 MNXM726712 → MNXM1 + MNXM8 + 2 MNXM726711  (cytosol_5)

20787. MNXR155691_c5
   MNXM1 + H2O + MNXM266 → MNXM729302 + MNXM234  (cytosol_5)
   Genes: HLX47_RS03135

20788. MNXR102028_c5
   H2O + MNXM234 → MNXM9 + MNXM492  (cytosol_5)
   Genes: HLX47_RS00465 or HLX47_RS09800

20789. MNXR97817_c5
   MNXM3 + MNXM492 → MNXM1 + MNXM40333 + MNXM234  (cytosol_5)
   Genes: HLX47_RS12235